One subsystem of SRR9220674.asm1 (Gibbons-Lab/2021_microbiome_course_data), a genome-scale metabolic model of an organism or community that the file does not name: 3 reactions and 3 genes.
The model file names no subsystems; reactions are grouped by the subsystem or pathway that their identifiers have in BiGG, VMH, KEGG or MetaCyc, so a group may be only a fragment of its pathway.

1. Potassium transport out via proton antiport
   H+ [extracellular space] + Potassium [cytosol] => H+ [cytosol] + Potassium [extracellular space]
   Genes: k141_48_34

2. Nitrite transport, extracellular
   Nitrite [cytosol] <=> Nitrite [extracellular space]
   Genes: k141_48_26

3. Cation Diffusion Facilitator (Cdf) Tcdb:2.A.4.2.3
   Zinc [extracellular space] => Zinc [cytosol]
   Genes: k141_3_63

Subsystem: Channel-type facilitator